Model Exported from COBRA Toolbox (emilpaulitz/PCM): MetaCyc:L-citrulline degradation
Organism: an organism or community that the file does not name
8 reactions and 4 genes.

1. ATP:carbamate phosphotransferase, EC 6.3.5.5
   Adenosine 5-triphosphate + Carbamate -> Adenosine 5-diphosphate + H+, proton + Carbamoyl phosphate  (chloroplast)
   Genes: ATAre_6_1G36500

2. ATP:carbamate phosphotransferase (reversible), EC 6.3.5.5
   Adenosine 5-diphosphate + H+, proton + Carbamoyl phosphate -> Adenosine 5-triphosphate + Carbamate  (chloroplast)
   Genes: ATAre_6_1G36500

3. ATP:carbamate phosphotransferase, EC 6.3.5.5
   Adenosine 5-triphosphate + Carbamate -> Adenosine 5-diphosphate + H+, proton + Carbamoyl phosphate  (chloroplast)
   Genes: ATAre_6_3G27200

4. ATP:carbamate phosphotransferase (reversible), EC 6.3.5.5
   Adenosine 5-diphosphate + H+, proton + Carbamoyl phosphate -> Adenosine 5-triphosphate + Carbamate  (chloroplast)
   Genes: ATAre_6_3G27200

5. ATP:carbamate phosphotransferase, EC 6.3.5.5
   Adenosine 5-triphosphate + Carbamate -> Adenosine 5-diphosphate + H+, proton + Carbamoyl phosphate  (chloroplast)
   Genes: ATAre_6_3G36580

6. ATP:carbamate phosphotransferase (reversible), EC 6.3.5.5
   Adenosine 5-diphosphate + H+, proton + Carbamoyl phosphate -> Adenosine 5-triphosphate + Carbamate  (chloroplast)
   Genes: ATAre_6_3G36580

7. Carbamoyl-phosphate:L-ornithine carbamoyltransferase, EC 2.1.3.3
   L-Ornithine + Carbamoyl phosphate -> Orthophosphate + L-Citrulline  (chloroplast)
   Genes: ATAre_6_1G66940

8. Carbamoyl-phosphate:L-ornithine carbamoyltransferase (reversible), EC 2.1.3.3
   Orthophosphate + L-Citrulline -> L-Ornithine + Carbamoyl phosphate  (chloroplast)
   Genes: ATAre_6_1G66940